AGORA2 Bifidobacterium breve MCC 1340: CoA synthesis
Organism: Bifidobacterium breve MCC 1340
7 reactions and 6 genes.

1. acyl-carrier protein synthase (ACPS1), EC 2.7.8.7
   apoprotein + CoA -> acyl carrier protein + H+ + adenosine 3,5-bismonophosphate(4-)  (cytosol)
   Genes: BBM1340_RS06345

2. 2 dehydropantoate 2 reductase (DPRr), EC 1.1.1.169
   2-Dehydropantoate + H+ + NADPH <-> NADP+ + (R)-Pantoate  (cytosol)
   Genes: BBM1340_RS03885 or BBM1340_RS03890

3. Pantothenate Kinase (PNTK), EC 2.7.1.33
   ATP + (R)-Pantothenate -> D-4-Phosphopantothenate + ADP + H+  (cytosol)
   Genes: BBM1340_RS05830

4. Phosphopantothenate-Cysteine Ligase (PPNCL3), EC 6.3.2.-, 6.3.2.5
   D-4-Phosphopantothenate + ATP + L-cysteine -> N-((R)-4-Phosphopantothenoyl)-L-cysteine + AMP + H+ + Diphosphate  (cytosol)

5. Phosphopantothenoylcysteine Decarboxylase (PPCDC), EC 4.1.1.36
   N-((R)-4-Phosphopantothenoyl)-L-cysteine + H+ -> CO2 + Pantetheine 4-phosphate  (cytosol)

6. Phosphopantetheine Adenylyltransferase (Ec 2.7.7.3) (PTPAT)
   ATP + H+ + Pantetheine 4-phosphate -> Dephospho-CoA + Diphosphate  (cytosol)
   Genes: BBM1340_RS06530

7. Dephospho Coenzyme A Kinase (DPCOAK), EC 2.7.1.24
   ATP + Dephospho-CoA -> ADP + CoA + H+  (cytosol)
   Genes: BBM1340_RS09660

Genes: BBM1340_RS06345, BBM1340_RS09660, BBM1340_RS03885, BBM1340_RS03890, BBM1340_RS05830, BBM1340_RS06530